De Novo Triacylglycerol Biosynthesis TG(15:0/20:3(8Z,11Z,14Z)/20:0) (SMP0032688, PW033588)

Organism: Homo sapiens
Category: Metabolic

Summary
A triglyceride (TG, triacylglycerol, TAG, or triacylglyceride) is an ester derived from glycerol and three fatty acids. Triglycerides are the main constituents of body fat in humans and other animals, as well as vegetable fat. They are also present in the blood to enable the bidirectional transference of adipose fat and blood glucose from the liver, and are a major component of human skin oils. (Wikipedia) De novo biosynthesis of triglycerides is also known as the phosphatidic acid pathway, and it is mainly associated with the liver and adipose tissue. All membrane-localized enzymes are coloured dark green in the image. First, dihydroxyacetone phosphate (or glycerone phosphate) from glycolysis is used by the cytosolic enzyme glycerol-3-phosphate dehydrogenase [NAD(+)] to synthesize sn-glycerol 3-phosphate. Second, the mitochondrial outer membrane enzyme glycerol-3-phosphate acyltransferase esterifies an acyl-group to the sn-1 position of sn-glycerol 3-phosphate to form 1-acyl-sn-glycerol 3-phosphate (lysophosphatidic acid or LPA). The next three steps are localized to the endoplasmic reticulum membrane. The enzyme 1-acyl-sn-glycerol-3-phosphate acyltransferase converts LPA into phosphatidic acid (1,2-diacyl-sn-glycerol 3-phosphate) by esterifying an acyl-group to the sn-2 position of the glycerol backbone. Next, magnesium-dependent phosphatidate phosphatase catalyzes the conversion of phosphatidic acid into diacylglycerol. Last, the enzyme diacylglycerol O-acyltransferase synthesizes triacylglycerol from diacylglycerol and a fatty acyl-CoA.

Proteins
Glycerol-3-phosphate acyltransferase 1, mitochondrial (GPAM, Q9HCL2); Glycerol-3-phosphate dehydrogenase [NAD(+)], cytoplasmic (GPD1, P21695); 1-acyl-sn-glycerol-3-phosphate acyltransferase alpha (AGPAT1, Q99943); Diacylglycerol O-acyltransferase 1 (DGAT1, O75907); Phosphatidate phosphatase LPIN1 (LPIN1, Q14693)

Metabolites
Coenzyme A; DG(15:0/20:3(8Z,11Z,14Z)/0:0); Dihomo-gamma-Linolenoyl-CoA; Dihydroxyacetone phosphate; Eicosanoyl-CoA; Glycerol 3-phosphate; Hydrogen Ion; LPA(15:0/0:0); NAD; NADH; PA(15:0/20:3(8Z,11Z,14Z)); Pentadecanoyl-CoA; Phosphate; TG(15:0/20:3(8Z,11Z,14Z)/20:0); Water

Reactions and transport
1. NADH + Dihydroxyacetone phosphate + Hydrogen Ion => NAD + Glycerol 3-phosphate; catalysed by Glycerol-3-phosphate dehydrogenase [NAD(+)], cytoplasmic (GPD1)
2. Pentadecanoyl-CoA + Glycerol 3-phosphate => Coenzyme A + LPA(15:0/0:0); catalysed by Glycerol-3-phosphate acyltransferase 1, mitochondrial (GPAM)
3. Dihomo-gamma-Linolenoyl-CoA + LPA(15:0/0:0) => Coenzyme A + PA(15:0/20:3(8Z,11Z,14Z)); catalysed by 1-acyl-sn-glycerol-3-phosphate acyltransferase alpha (AGPAT1)
4. PA(15:0/20:3(8Z,11Z,14Z)) + Water => DG(15:0/20:3(8Z,11Z,14Z)/0:0) + Phosphate; catalysed by Phosphatidate phosphatase LPIN1 (LPIN1)
5. Eicosanoyl-CoA + DG(15:0/20:3(8Z,11Z,14Z)/0:0) => Coenzyme A + TG(15:0/20:3(8Z,11Z,14Z)/20:0); catalysed by Diacylglycerol O-acyltransferase 1 (DGAT1)

Linked pathways
Glycolysis via Dihydroxyacetone phosphate

References
PMID 18238778, PMID 21873652, PMID 16214399, PMID 8944226, PMID 24549054, PMID 7772607, PMID 14702039, PMID 17974005